Path2Models BMID000000141128: Folate biosynthesis
Organism: Pantoea sp. (strain At-9b)
29 reactions and 31 genes.
The model assigns no subsystems; reactions are grouped by the KEGG pathway of their KEGG reaction, so a group may be only a fragment of its pathway. Arrows are two-way because the pipeline did not curate directions.

1. dihydrofolate:NAD+ oxidoreductase (MNXR14999_i), EC 1.5.1.3
   H(+) + NADH(2-) + folate <=> dihydrofolate(2-) + NAD(+)  (intracellular)
   Genes: Pat9b_0630

2. 5,6,7,8-tetrahydrofolate:NAD+ oxidoreductase (MNXR14705_i), EC 1.5.1.3
   H(+) + NADH(2-) + dihydrofolate(2-) <=> (6S)-5,6,7,8-tetrahydrofolate + NAD(+)  (intracellular)
   Genes: Pat9b_0630

3. 5,6,7,8-tetrahydrofolate:NAD+ oxidoreductase (MNXR14706_i), EC 1.5.1.3
   2 H(+) + 2 NADH(2-) + folate <=> (6S)-5,6,7,8-tetrahydrofolate + 2 NAD(+)  (intracellular)
   Genes: Pat9b_0630

4. 5,6,7,8-tetrahydrofolate:NADP+ oxidoreductase (MNXR1561_i), EC 1.5.1.3
   H(+) + dihydrofolate(2-) + NADPH <=> NADP(+) + (6S)-5,6,7,8-tetrahydrofolate  (intracellular)
   Genes: Pat9b_0630 or MetaCyc_GI0L_656_MONOMER

5. dihydrofolate:NADP+ oxidoreductase (MNXR2269_i), EC 1.5.1.3
   H(+) + NADPH + folate <=> dihydrofolate(2-) + NADP(+)  (intracellular)
   Genes: Pat9b_0630

6. 7,8-dihydropteroate:L-glutamate ligase (ADP-forming) (MNXR32670_i), EC 6.3.2.12, 6.3.2.17
   H(+) + dihydrofolate(2-) + ADP + phosphate <=> ATP + L-glutamate + 7,8-dihydropteroate  (intracellular)
   Genes: Pat9b_2759 or MetaCyc_GI0L_2821_MONOMER

7. 2-amino-4-hydroxy-6-hydroxymethyl-7,8-dihydropteridine-diphosphate:4-aminobenzoate 2-amino-4-hydroxydihydropteridine-6-methenyltransferase (MNXR55231_i), EC 2.5.1.15
   2-Amino-4-hydroxy-6-hydroxymethyl-7,8-dihydropteridine diphosphate + 4-aminobenzoate <=> diphosphate(3-) + 7,8-dihydropteroate  (intracellular)
   Genes: Pat9b_0503 or MetaCyc_GI0L_523_MONOMER

8. 2-amino-4-hydroxy-6-hydroxymethyl-7,8-dihydropteridine:4-aminobenzoate 2-amino-4-hydroxydihydropteridine-6-methenyltransferase (MNXR1587_i), EC 2.5.1.15
   H2O + 7,8-dihydropteroate <=> 4-aminobenzoate + 2-amino-6-(hydroxymethyl)-7,8-dihydropteridin-4-ol  (intracellular)
   Genes: Pat9b_0503

9. ATP:2-amino-4-hydroxy-6-hydroxymethyl-7,8-dihydropteridine 6'-pyrophosphotransferase (MNXR55638_i), EC 2.7.6.3
   H(+) + 2-Amino-4-hydroxy-6-hydroxymethyl-7,8-dihydropteridine diphosphate + AMP <=> ATP + 2-amino-6-(hydroxymethyl)-7,8-dihydropteridin-4-ol  (intracellular)
   Genes: Pat9b_0724 or MetaCyc_GI0L_750_MONOMER

10. 2-amino-4-hydroxy-6-(D-erythro-1,2,3-trihydroxypropyl)-7,8-dihydropteridine glycolaldehyde-lyase (MNXR1567_i), EC 4.1.2.25
   7,8-dihydroneopterin <=> glycolaldehyde + 2-amino-6-(hydroxymethyl)-7,8-dihydropteridin-4-ol  (intracellular)
   Genes: Pat9b_3396 or MetaCyc_GI0L_3480_MONOMER

11. 4-amino-4-deoxychorismate pyruvate-lyase (MNXR467_i), EC 4.1.3.38
   H(+) + pyruvate + 4-aminobenzoate <=> 4-amino-4-deoxychorismate(1-)  (intracellular)
   Genes: Pat9b_1485 or MetaCyc_GI0L_1537_MONOMER or MetaCyc_GI0L_1536_MONOMER

12. chorismate:L-glutamine aminotransferase (MNXR30623_i), EC 2.6.1.85
   chorismate(2-) + L-glutamine zwitterion <=> 4-amino-4-deoxychorismate(1-) + L-glutamate  (intracellular)
   Genes: Pat9b_2231 or Pat9b_3673 or MetaCyc_GI0L_849_MONOMER or MetaCyc_GI0L_1614_MONOMER or MetaCyc_GI0L_2288_MONOMER

13. Tetrahydrofolyl-[Glu](n):L-glutamate gamma-ligase (ADP-forming) (MNXR36005_i), EC 6.3.2.17
   Tetrahydrofolyl-[Glu](n) + ATP + L-glutamate <=> Tetrahydrofolyl-[Glu](n) + ADP + phosphate  (intracellular)
   Genes: Pat9b_2759

14. Tetrahydrofolate:L-glutamate gamma-ligase (ADP-forming) (MNXR55940_i), EC 6.3.2.17
   ATP + (6S)-5,6,7,8-tetrahydrofolate + L-glutamate <=> a tetrahydrofolate-glutamate + ADP + phosphate  (intracellular)
   Genes: Pat9b_2759

15. GTP 8,9-lyase (cyclic pyranopterin monophosphate-forming) (MNXR61132_i), EC 4.1.99.18
   H2O + GTP <=> diphosphate(3-) + cyclic pyranopterin monophosphate hydrate  (intracellular)
   Genes: Pat9b_1168 or Pat9b_1170

16. R09395 (MNXR61133_i)
   cyclic pyranopterin monophosphate hydrate + 2 a sulfur acceptor <=> Molybdopterin  (intracellular)
   Genes: Pat9b_1171 or Pat9b_1172

17. R04638 (MNXR1717_i), EC 3.6.1.-, 3.6.1.n4
   H2O + 7,8-dihydroneopterin 3'-triphosphate(4-) <=> H(+) + diphosphate(3-) + 7,8-dihydroneopterin 3'-phosphate(2-)  (intracellular)

18. R04621 (MNXR1716_i), EC 3.6.1.-
   phosphate + 7,8-dihydroneopterin <=> 7,8-dihydroneopterin 3'-phosphate(2-) + H2O  (intracellular)

19. 5,6,7,8-tetrahydrofolate:NADP+ oxidoreductase (MNXR14707_i), EC 1.5.1.3
   2 H(+) + 2 NADPH + folate <=> 2 NADP(+) + (6S)-5,6,7,8-tetrahydrofolate  (intracellular)
   Genes: Pat9b_0630

20. 7-aminomethyl-7-carbaguanine:NADP+ oxidoreductase (MNXR8748_i), EC 1.7.1.13
   3 H(+) + 7-cyano-7-deazaguanine + 2 NADPH <=> 7-ammoniomethyl-7-deazaguanine + 2 NADP(+)  (intracellular)
   Genes: Pat9b_3109 or Pat9b_3310 or MetaCyc_GI0L_3188_MONOMER or MetaCyc_GI0L_3393_MONOMER

21. GTP 8,9-hydrolase (MNXR59148_i), EC 3.5.4.16
   H(+) + H2O + GTP <=> Formamidopyrimidine nucleoside triphosphate  (intracellular)
   Genes: Pat9b_2641

22. formamidopyrimidine nucleoside triphosphate amidohydrolase (MNXR59764_i), EC 3.5.4.16
   H2O + Formamidopyrimidine nucleoside triphosphate <=> 2 H(+) + formate + triaminopyrimidine triphosphate  (intracellular)
   Genes: Pat9b_2641

23. 2,5-Diaminopyrimidine nucleoside triphosphate mutase (MNXR59765_i), EC 3.5.4.16
   H(+) + triaminopyrimidine triphosphate <=> 2,5-Diamino-6-(5'-triphosphoryl-3',4'-trihydroxy-2'-oxopentyl)- amino-4-oxopyrimidine  (intracellular)
   Genes: Pat9b_2641

24. 2-Amino-4-hydroxy-6-(erythro-1,2,3-trihydroxypropyl) dihydropteridine triphosphate hydrolase (MNXR59688_i), EC 3.5.4.16
   H(+) + H2O + 7,8-dihydroneopterin 3'-triphosphate(4-) <=> 2,5-Diamino-6-(5'-triphosphoryl-3',4'-trihydroxy-2'-oxopentyl)- amino-4-oxopyrimidine  (intracellular)
   Genes: Pat9b_2641

25. 7-carboxy-7-carbaguanine:ammonia ligase (ADP-forming) (MNXR19155_i), EC 6.3.4.20
   H(+) + H2O + 7-cyano-7-deazaguanine + ADP + phosphate <=> NH4(+) + ATP + 7-carboxy-7-deazaguanine  (intracellular)
   Genes: Pat9b_0950

26. 6-carboxy-5,6,7,8-tetrahydropterin ammonia-lyase (MNXR61298_i), EC 4.3.99.3
   H(+) + 6-carboxy-5,6,7,8-tetrahydropterin <=> NH4(+) + 7-carboxy-7-deazaguanine  (intracellular)
   Genes: Pat9b_3091

27. 2-Amino-4-hydroxy-6-(erythro-1,2,3-trihydroxypropyl) dihydropteridine triphosphate phosphohydrolase (alkaline optimum) (MNXR603_i), EC 3.1.3.1
   3 H2O + 7,8-dihydroneopterin 3'-triphosphate(4-) <=> 2 H(+) + 3 phosphate + 7,8-dihydroneopterin  (intracellular)
   Genes: Pat9b_2358

28. 2-amino-4-hydroxy-6-(erythro-1,2,3-trihydroxypropyl) dihydropteridine triphosphate lyase (MNXR4511_i), EC 4.2.3.12
   H(+) + triphosphate(4-) + 6-pyruvoyl-5,6,7,8-tetrahydropterin <=> H(+) + 7,8-dihydroneopterin 3'-triphosphate(4-)  (intracellular)
   Genes: Pat9b_3089

29. 7,8-dihydroneopterin 3'-triphosphate acetaldehyde-lyase (6-carboxy-5,6,7,8-tetrahydropterin and triphosphate-forming) (MNXR19140_i), EC 4.1.2.50
   H(+) + H2O + 7,8-dihydroneopterin 3'-triphosphate(4-) <=> 2 H(+) + 6-carboxy-5,6,7,8-tetrahydropterin + triphosphate(4-) + acetaldehyde  (intracellular)
   Genes: Pat9b_3089